2702.521 (emmamglass/bacterialvaginosis_interactions): Arginine and proline metabolism
Organism: Gardnerella vaginalis
14 reactions and 12 genes.
The model file names no subsystems; reactions are grouped by the subsystem or pathway that their identifiers have in BiGG, VMH, KEGG or MetaCyc, so a group may be only a fragment of its pathway.
The model names genes by KEGG entries, such as vei:Veis_0353. These are probably homologs, not this organism's own genes.

1. 4-Guanidinobutanamide amidohydrolase, EC 3.5.1.4
   4-Guanidinobutanamide + H2O => 4-Guanidinobutanoate + NH3  (cytosol)
   Genes: vei:Veis_0353 or lagg:B0E33_10030

2. L-Ornithine Ammonia-Lyase (Cyclizing; L-Proline-Forming), EC 4.3.1.12
   Ornithine => L-Proline + NH3  (cytosol)
   Genes: car:cauri_1343

3. 1-pyrroline-5-carboxylate reductase, EC 1.5.1.2
   NADP + L-Proline <=> 1-Pyrroline-5-carboxylate + NADPH + 2 H+  (cytosol)
   Genes: gvh:HMPREF9231_0861

4. 1-pyrroline-5-carboxylate reductase, EC 1.5.1.2
   NAD + L-Proline <=> NADH + 2 H+ + 1-Pyrroline-5-carboxylate  (cytosol)
   Genes: gvh:HMPREF9231_0861

5. Proline Racemase, EC 5.1.1.4
   L-Proline => D-Proline  (cytosol)
   Genes: hdi:HDIA_0807

6. L-erythro-4-Hydroxyglutamate:2-oxoglutarate aminotransferase, EC 2.6.1.1, 2.6.1.23
   (2S,4R)-2-amino-4-hydroxypentanedioate + 2-Oxoglutarate <=> (2R)-2-hydroxy-4-oxopentanedioate + L-Glutamate  (cytosol)
   Genes: gvg:HMPREF0421_20325

7. ATP-L-glutamate 5-phosphotransferase, EC 2.7.2.11
   ATP + L-Glutamate <=> ADP + L-Glutamyl 5-phosphate  (cytosol)
   Genes: gvh:HMPREF9231_1231

8. Glutamate-5-Semialdehyde Dehydrogenase, Glyoxysome, EC 1.2.1.41
   L-Glutamyl 5-phosphate + NADPH + H+ => L-Glutamate5-semialdehyde + NADP + Phosphate  (cytosol)
   Genes: gvg:HMPREF0421_20864

9. Amino-Acid N-Acetyltransferase, EC 2.3.1.1
   Acetyl-CoA + L-Glutamate => N-Acetyl-L-glutamate + CoA + H+  (cytosol)
   Genes: cig:E7741_00380

10. HPROa, EC 1.5.1.2
   trans-4-Hydroxy-L-proline + NAD <=> 3-Hydroxy-L-1-pyrroline-5-carboxylate + NADH + 2 H+  (cytosol)
   Genes: gvh:HMPREF9231_0861

11. L-hydroxyproline dehydrogenase (NADP), EC 1.5.1.2
   NADP + trans-4-Hydroxy-L-proline <=> NADPH + 2 H+ + 3-Hydroxy-L-1-pyrroline-5-carboxylate  (cytosol)
   Genes: gvh:HMPREF9231_0861

12. rxn05124, EC 1.4.3.-, 1.4.3.M3
   gamma-L-Glutamylputrescine + H2O + O2 => gamma-glutamyl-gamma-butyraldehyde + H2O2 + NH3  (cytosol)
   Genes: bac:BamMC406_5161

13. Acetyl-Coa:Putrescine N-Acetyltransferase, EC 2.3.1.57
   Putrescine + Acetyl-CoA => N-Acetylputrescine + CoA + H+  (cytosol)
   Genes: frf:LO80_03075

14. Carbamoyl-phosphate:L-ornithine carbamoyltransferase, EC 2.1.3.3
   Ornithine + Carbamoylphosphate => Phosphate + H+ + Citrulline  (cytosol)
   Genes: stq:Spith_0607